One subsystem of KBase model GCF_000011465.1, a genome-scale metabolic model of Prochlorococcus marinus subsp. pastoris str. CCMP1986: 5 reactions and 6 genes.
The model file names no subsystems; reactions are grouped by the subsystem or pathway that their identifiers have in BiGG, VMH, KEGG or MetaCyc, so a group may be only a fragment of its pathway.

reaction | equation | compartment | EC | gene rule | PMID
L-cysteinylglycine dipeptidase | H2O + Cys-Gly <=> Glycine + L-Cysteine | cytosol | 3.4.11.1, 3.4.11.2, 3.4.11.23 | TX50_RS02570 or TX50_RS07150 or TX50_RS05350 | -
gamma-L-Glutamyl-L-cysteine:glycine ligase (ADP-forming) | ATP + Glycine + gamma-Glutamylcysteine => ADP + Phosphate + GSH + H+ | cytosol | 6.3.2.3 | TX50_RS00925 | -
Glutathione:hydrogen-peroxide oxidoreductase | H2O2 + 2 GSH => 2 H2O + Oxidized glutathione | cytosol | 1.11.1.9 | TX50_RS05380 | -
glutathione:NADP+ oxidoreductase | NADP + 2 GSH <=> NADPH + H+ + Oxidized glutathione | cytosol | 1.6.4.2, 1.8.1.7 | TX50_RS03025 | -
glutathione gamma-glutamylaminopeptidase | L-Glutamate + Cys-Gly => H2O + GSH | cytosol | 2.3.2.2, 3.4.19.13 | - | -

Subsystem: Glutathione metabolism